W292_S349.asm1 (Gibbons-Lab/2023_cdiff_venturelli): Alternate Carbon and Nitrogen source, Amines and Polyamines Metabolism
Organism: an organism or community that the file does not name
11 reactions and 2 genes.
The model file names no subsystems; reactions are grouped by the subsystem or pathway that their identifiers have in BiGG, VMH, KEGG or MetaCyc, so a group may be only a fragment of its pathway.

reaction | equation | compartment | EC | gene rule | PMID
BETALDHy: Betaine-aldehyde dehydrogenase | Betaine aldehyde + H2O + NADP+ -> Glycine betaine + 2 H+ + NADPH | cytosol | 1.2.1.8 | - | -
GBDM: Glycine betaine demethylase | Glycine betaine + H2O + O2 -> N,N-Dimethylglycine + Formaldehyde + Hydrogen peroxide | cytosol | - | W292_S349_k141_80_23 | -
DMGDH2: Dimethylglycine dehydrogenase | N,N-Dimethylglycine + H2O + NAD+ <-> Formaldehyde + H+ + NADH + Sarcosine | cytosol | - | - | -
SARCOX2: Sarcosine oxidase  tetrahydrofolate dependent | O2 + Sarcosine + 5,6,7,8-Tetrahydrofolate -> Glycine + Hydrogen peroxide + 5,10-Methylenetetrahydrofolate | cytosol | - | - | -
CHOLSH: CHOLINE-SULFATASE-RXN | Choline sulfate + H2O -> Choline + H+ + Sulfate | cytosol | 3.1.6.6 | - | -
CREAT: Creatinase | Creatine cytosol + H2O -> Sarcosine + Urea | cytosol | - | W292_S349_k141_67_92 | -
CRNDH: Carnitine 3 dehydrogenase | L-Carnitine + NAD+ -> 3 dehydrocarnitine + H+ + NADH | cytosol | - | - | -
OCOAT4: 3 oxoacid CoA transferase  Succinyl CoA dehydrocarnitine | 3 dehydrocarnitine + Succinyl-CoA -> 3 dehydrocarnitine coenzyme A + Succinate | cytosol | - | - | -
GLYBACT1r: Glycine betaine CoA C acetyltransferase | CoA + 3 dehydrocarnitine coenzyme A <-> Acetyl-CoA + Glycine betaine coenzyme A | cytosol | - | - | -
GLYBCOAT: Glycine betaine CoA thioesterase | Glycine betaine coenzyme A + H2O -> CoA + Glycine betaine + H+ | cytosol | - | - | -
GGGABADxr: Gamma glutamyl gamma aminobutyric acid dehydrogenase | Gamma-glutamyl-gamma-butyraldehyde + H2O + NAD+ <-> Gamma-glutamyl-gamma aminobutyric acid + 2 H+ + NADH | cytosol | - | - | -